Halomonas_elongata_DL7_SEED_model (elenagasl/regolith-fertilization-models): Pentose and glucuronate interconversions
Organism: Halomonas elongata
12 reactions and 17 genes.
The model file names no subsystems; reactions are grouped by the subsystem or pathway that their identifiers have in BiGG, VMH, KEGG or MetaCyc, so a group may be only a fragment of its pathway.

1. D xylose aldose ketose isomerase, EC 5.3.1.5
   Xylose <-> D-Lyxulose  (cytosol_0)
   Genes: fig|2746.29.peg.773 or fig|2746.29.peg.3615

2. ATP:D-xylulose 5-phosphotransferase, EC 2.7.1.17
   ATP + D-Lyxulose <-> ADP + H+ + D-Xylulose5-phosphate  (cytosol_0)
   Genes: fig|2746.29.peg.1649 or fig|2746.29.peg.2775

3. UTP:alpha-D-glucose-1-phosphate uridylyltransferase, EC 2.7.7.9
   UTP + Glucose-1-phosphate <-> PPi + UDP-glucose  (cytosol_0)
   Genes: fig|2746.29.peg.1734

4. UDP glucose NAD plus 6 oxidoreductase, EC 1.1.1.22
   H2O + 2 NAD + UDP-glucose <-> 2 NADH + 3 H+ + UDPglucuronate  (cytosol_0)
   Genes: fig|2746.29.peg.1735 or fig|2746.29.peg.1466

5. D-Xylonate hydro-lyase, EC 4.2.1.82
   D-Xylonate -> H2O + 2-Dehydro-3-deoxy-D-xylonate  (cytosol_0)
   Genes: fig|2746.29.peg.1998 or fig|2746.29.peg.1998

6. D-Altronate:NAD+ 3-oxidoreductase, EC 1.1.1.58
   NAD + D-Altronate <-> NADH + H+ + D-Tagaturonate  (cytosol_0)
   Genes: fig|2746.29.peg.2837

7. L-ribulose-5-phosphate 3-epimerase, EC 5.-.-.-, 5.1.3.1, 5.1.3.22
   L-ribulose-5-phosphate <-> L-Xylulose 5-phosphate  (cytosol_0)
   Genes: fig|2746.29.peg.1995 or fig|2746.29.peg.2917

8. D-Mannonate:NAD+ 5-oxidoreductase, EC 1.1.1.57
   NAD + D-Mannonate <-> NADH + H+ + D-Fructuronate  (cytosol_0)
   Genes: fig|2746.29.peg.161

9. D-mannonate hydro-lyase, EC 4.2.1.8
   D-Mannonate -> H2O + 2-keto-3-deoxygluconate  (cytosol_0)
   Genes: fig|2746.29.peg.156 or fig|2746.29.peg.162

10. 2-Dehydro-3-deoxy-D-gluconate:NAD+ 5-oxidoreductase, EC 1.1.1.125, 1.1.1.127
   NAD + 2-keto-3-deoxygluconate <-> NADH + H+ + 2,5-Diketo-3-deoxy-D-gluconate  (cytosol_0)
   Genes: fig|2746.29.peg.2187 or fig|2746.29.peg.2187

11. Ribitol:NAD+ 2-oxidoreductase, EC 1.1.1.56
   NAD + Ribitol <-> NADH + H+ + D-Ribulose  (cytosol_0)
   Genes: fig|2746.29.peg.2771 or fig|2746.29.peg.2771

12. ATP:D-ribulose 5-phosphotransferase, EC 2.7.1.16, 2.7.1.47
   ATP + D-Ribulose <-> ADP + H+ + D-Ribulose5-phosphate  (cytosol_0)
   Genes: fig|2746.29.peg.3676